Dioxin degradation in Bacillus anthracis str. Ames
Subsystem of Path2Models BMID000000140675, a genome-scale metabolic model of Bacillus anthracis str. Ames. It holds 2 reactions and 2 genes.
The model assigns no subsystems; reactions are grouped by the KEGG pathway of their KEGG reaction, so a group may be only a fragment of its pathway. Arrows are two-way because the pipeline did not curate directions.

reaction | equation | compartment | EC | gene rule | PMID
MNXR353_i: acetaldehyde:NAD+ oxidoreductase (CoA-acetylating) | H(+) + NADH(2-) + acetyl-CoA(4-) <-> CoA + acetaldehyde + NAD(+) | intracellular | 1.2.1.10 | BA_4599 | -
MNXR59574_i: R03966 | (3E)-2-oxohex-3-enedioate <-> (3E)-2-oxohex-3-enedioate | intracellular | 5.3.2.-, 5.3.2.6 | BA_5626 | -

Genes: BA_5626, BA_4599